One subsystem of AGORA2 Helicobacter pylori GAM252Bi, a genome-scale metabolic model of Helicobacter pylori GAM252Bi, version 2.01: 5 reactions and 8 genes.
Reactions are grouped by the subsystem they have in other AGORA2 strains.

1. Arginase, EC 3.5.3.1
   L-arginine + H2O → Ornithine + Urea  (cytoplasm)
   Genes: WP_025448449.1 or HMPREF1413_RS05380

2. Glycine Amidinotransferase, Cytosolic, EC 2.1.4.1
   L-arginine + Glycine ⇌ guanidinoacetic acid + Ornithine  (cytoplasm)
   Genes: HMPREF1413_RS02990 or WP_001950121.1

3. Ornithine Decarboxylase, EC 4.1.1.17
   H+ + Ornithine → CO2 + Putrescine  (cytoplasm)
   Genes: HMPREF1413_RS07260 or WP_001949923.1

4. Spermidine Synthase, EC 2.5.1.16
   S-Adenosylmethioninamine + Putrescine → 5-Methylthioadenosine + H+ + Spermidine  (cytoplasm)
   Genes: HMPREF1413_RS08355 or WP_025448404.1

5. L-Glutamate 5-Semialdehyde Dehydratase (Spontaneous)
   L-Glutamate 5-semialdehyde → 1-Pyrroline-5-carboxylate + H2O + H+  (cytoplasm)

Subsystem: Urea cycle